Propanoate metabolism - Flavobacterium psychrophilum FPG3
KEGG pathway fpo00640
Organism: Flavobacterium psychrophilum FPG3 (Prokaryotes > Bacteria > Bacteroidota > Flavobacterium)
Projected from a reference pathway through KEGG orthologs, so not all of it need apply to this organism.
Only part of this genome's gene assignments is listed here.
Class: Metabolism > Carbohydrate metabolism

Reactions:
  (R)-Methylmalonyl-CoA <=> Succinyl-CoA (R00833, EC 5.4.99.2). Catalysed by methylmalonyl-CoA mutase: FPG3_03885.
  Propanoyl-CoA <=> Propionyladenylate. Propionyladenylate + CoA <=> AMP + Propanoyl-CoA (R00926, EC 6.2.1.1). Catalysed by acetyl-CoA synthetase: FPG3_10455.
  Propionyladenylate <=> Propanoate. ATP + Propanoate <=> Diphosphate + Propionyladenylate (R01354, EC 6.2.1.1). Catalysed by acetyl-CoA synthetase: FPG3_10455.
  Thiamin diphosphate + 2-Oxobutanoate => 2-(alpha-Hydroxypropyl)thiamine diphosphate. 2-Oxobutanoate + Thiamin diphosphate <=> 2-(alpha-Hydroxypropyl)thiamine diphosphate + CO2 (R10996, EC 1.2.4.4). Catalysed by 2-oxoisovalerate dehydrogenase E1 component: FPG3_10885.
  2-(alpha-Hydroxypropyl)thiamine diphosphate + Enzyme N6-(lipoyl)lysine <=> Enzyme N6-(S-propyldihydrolipoyl)lysine + Thiamin diphosphate (R10997, EC 1.2.4.4). Catalysed by 2-oxoisovalerate dehydrogenase E1 component: FPG3_10885.
  Enzyme N6-(dihydrolipoyl)lysine => Enzyme N6-(lipoyl)lysine. Enzyme N6-(dihydrolipoyl)lysine + NAD+ <=> Enzyme N6-(lipoyl)lysine + NADH + H+ (R07618, EC 1.8.1.4). Catalysed by dihydrolipoyl dehydrogenase: FPG3_05945, FPG3_09370.
  Acetyl-CoA => Malonyl-CoA. ATP + Acetyl-CoA + HCO3- <=> ADP + Orthophosphate + Malonyl-CoA (R00742, EC 6.4.1.2). Catalysed by acetyl-CoA carboxylase, biotin carboxylase subunit: FPG3_11935; acetyl-CoA carboxylase carboxyl transferase subunit alpha: FPG3_05480; acetyl-CoA carboxylase carboxyl transferase subunit beta: FPG3_01760; acetyl-CoA carboxylase biotin carboxyl carrier protein: FPG3_11940.
  Succinate <=> Succinyl-CoA. ATP + Succinate + CoA <=> ADP + Orthophosphate + Succinyl-CoA (R00405, EC 6.2.1.5). Catalysed by succinyl-CoA synthetase beta subunit: sucC (FPG3_10285).
